One subsystem of Brevundimonas-naejangsanensis (paromita98/RECONSTRUCTION-OF-GENOME-SCALE-METABOLIC-MODEL), a genome-scale metabolic model of Brevundimonas naejangsanensis: 71 reactions and 15 genes.

reaction | equation | compartment | EC | gene rule | PMID
L-Leucine:2-oxoglutarate aminotransferase | 2-Oxoglutarate + L-Leucine ⇌ L-Glutamate + 4MOP | cytosol | 2.6.1.42 | NZ_CP032707_1_335719_334853 | -
L-Valine:2-oxoglutarate aminotransferase | 2-Oxoglutarate + L-Valine ⇌ L-Glutamate + 3-Methyl-2-oxobutanoate | cytosol | 2.6.1.42 | NZ_CP032707_1_335719_334853 | -
L-Isoleucine:2-oxoglutarate aminotransferase | 2-Oxoglutarate + L-Isoleucine ⇌ L-Glutamate + 3MOP | cytosol | 2.6.1.42 | NZ_CP032707_1_335719_334853 | -
(S)-3-methyl-2-oxopentanoate:NAD+ 2-oxidoreductase (CoA-methylbutanoylating) | NAD + CoA + 3MOP → CO2 + NADH + 2-Methylbutyryl-CoA | cytosol | 1.2.1.25 | NZ_CP032707_1_1406963_1405977 or NZ_CP032707_1_2656062_2655115 | -
3-methyl-2-oxobutanoate:NAD+ oxidoreductase (CoA-mehtylpropanoylating) | NAD + CoA + 3-Methyl-2-oxobutanoate → CO2 + NADH + Isobutyryl-CoA | cytosol | 1.2.1.25 | NZ_CP032707_1_1406963_1405977 or NZ_CP032707_1_2656062_2655115 | -
4-methyl-2-oxopentanoate:NAD+ oxidoreductase (CoA-mehtylpropanoylating) | NAD + CoA + 4MOP → CO2 + NADH + Isovaleryl-CoA | cytosol | 1.2.1.25 | NZ_CP032707_1_1406963_1405977 or NZ_CP032707_1_2656062_2655115 | -
Dodecanoyl-[acyl-carrier protein]:malonyl-CoA C-acyltransferase(decarboxylating, oxoacyl- and enoyl-reducing) | H+ + NADH + (2E)-Dodecenoyl-[acp] → NAD + Dodecanoyl-ACP | cytosol | 2.3.1.86 | NZ_CP032707_1_1225646_1224900 or NZ_CP032707_1_187914_189416 or NZ_CP032707_1_2546047_2547633 | -
dodecanoyl-[acyl-carrier-protein]:malonyl-[acyl-carrier-protein] C-acyltransferase (decarboxylating) | H+ + Dodecanoyl-ACP + Malonyl-acyl-carrierprotein- → CO2 + 3-oxotetradecanoyl-acp + ACP | cytosol | 2.3.1.179, 2.3.1.41 | NZ_CP032707_1_187914_189416 or NZ_CP032707_1_2507340_2506090 or NZ_CP032707_1_2546047_2547633 or NZ_CP032707_1_2792809_2791844 or NZ_CP032707_1_32510_31239 or NZ_CP032707_1_981574_982797 | -
(3R)-3-Hydroxytetradecanoyl-[acyl-carrier-protein]:NADP+ oxidoreductase | NADP + HMA ⇌ H+ + NADPH + 3-oxotetradecanoyl-acp | cytosol | 2.3.1.86 | NZ_CP032707_1_187914_189416 or NZ_CP032707_1_2546047_2547633 or NZ_CP032707_1_33795_33058 | -
Dodecanoyl-[acyl-carrier-protein] hydrolase | H2O + Dodecanoyl-ACP → H+ + ACP + ddca | cytosol | 3.1.2.21 | NZ_CP032707_1_1718529_1720898 or NZ_CP032707_1_2501430_2499004 | -
(3R)-3-Hydroxybutanoyl-[acyl-carrier-protein] hydro-lyase | (R)-3-Hydroxybutanoyl-[acyl-carrier protein] → H2O + But-2-enoyl-[acyl-carrier protein] | cytosol | 4.2.1.59, 4.2.1.58, 4.2.1.60, 4.2.1.61 | NZ_CP032707_1_980989_981471 | -
Butyryl-[acyl-carrier protein]:malonyl-CoA C-acyltransferase(decarboxylating, oxoacyl- and enoyl-reducing) | H+ + NADH + But-2-enoyl-[acyl-carrier protein] → NAD + Butyryl-ACP | cytosol | 2.3.1.86 | NZ_CP032707_1_1225646_1224900 or NZ_CP032707_1_187914_189416 or NZ_CP032707_1_2546047_2547633 | -
butyryl-[acyl-carrier protein]:malonyl-[acyl-carrier-protein] C-acyltransferase (decarboxylating) | H+ + Butyryl-ACP + Malonyl-acyl-carrierprotein- → CO2 + 3-Oxohexanoyl-[acp] + ACP | cytosol | 2.3.1.179, 2.3.1.41 | NZ_CP032707_1_187914_189416 or NZ_CP032707_1_2507340_2506090 or NZ_CP032707_1_2546047_2547633 or NZ_CP032707_1_2792809_2791844 or NZ_CP032707_1_32510_31239 or NZ_CP032707_1_981574_982797 | -
(3R)-3-Hydroxyhexanoyl-[acyl-carrier-protein]:NADP+ oxidoreductase | NADP + D-3-Hydroxyhexanoyl-[acp] ⇌ H+ + NADPH + 3-Oxohexanoyl-[acp] | cytosol | 2.3.1.86 | NZ_CP032707_1_187914_189416 or NZ_CP032707_1_2546047_2547633 or NZ_CP032707_1_33795_33058 | -
Butyryl-[acyl-carrier protein]:malonyl-CoA C-acyltransferase(decarboxylating, oxoacyl- and enoyl-reducing and thioester-hydrolysing) | H+ + NADPH + But-2-enoyl-[acyl-carrier protein] → NADP + Butyryl-ACP | cytosol | 1.3.1.39, 1.3.1.10 | NZ_CP032707_1_1225646_1224885 | -
3-hydroxyacyl-[acyl-carrier-protein] dehydratase (n-C4:0) | (R)-3-Hydroxyacyl-[acyl-carrier protein] ⇌ H2O + But-2-enoyl-[acyl-carrier protein] | cytosol | 4.2.1.59, 4.2.1.58, 4.2.1.60, 4.2.1.61 | NZ_CP032707_1_980989_981471 | -
(3R)-3-Hydroxybutanoyl-[acyl-carrier-protein] hydro-lyase | D-3-Hydroxyhexanoyl-[acp] ⇌ H2O + (2E)-Hexenoyl-[acp] | cytosol | 2.3.1.86 | NZ_CP032707_1_187914_189416 or NZ_CP032707_1_2546047_2547633 or NZ_CP032707_1_980989_981471 | -
Hexanoyl-[acyl-carrier protein]:malonyl-CoA C-acyltransferase(decarboxylating, oxoacyl- and enoyl-reducing) | H+ + NADH + (2E)-Hexenoyl-[acp] → NAD + Hexanoyl-ACP | cytosol | 2.3.1.86 | NZ_CP032707_1_1225646_1224900 or NZ_CP032707_1_187914_189416 or NZ_CP032707_1_2546047_2547633 | -
hexanoyl-[acyl-carrier protein]:malonyl-[acyl-carrier-protein] C-acyltransferase (decarboxylating) | H+ + Hexanoyl-ACP + Malonyl-acyl-carrierprotein- → CO2 + 3-oxooctanoyl-acp + ACP | cytosol | 2.3.1.179, 2.3.1.41 | NZ_CP032707_1_187914_189416 or NZ_CP032707_1_2507340_2506090 or NZ_CP032707_1_2546047_2547633 or NZ_CP032707_1_2792809_2791844 or NZ_CP032707_1_32510_31239 or NZ_CP032707_1_981574_982797 | -
(3R)-3-Hydroxyoctanoyl-[acyl-carrier-protein]:NADP+ oxidoreductase | NADP + (R)-3-Hydroxyoctanoyl-[acyl-carrier protein] ⇌ H+ + NADPH + 3-oxooctanoyl-acp | cytosol | 2.3.1.86 | NZ_CP032707_1_187914_189416 or NZ_CP032707_1_2546047_2547633 or NZ_CP032707_1_33795_33058 | -
Hexanoyl-[acyl-carrier protein]:oxoacyl- and enoyl-reducing and thioester-hydrolysing) | H+ + NADPH + (2E)-Hexenoyl-[acp] → NADP + Hexanoyl-ACP | cytosol | 2.3.1.86, 2.3.1.85 | NZ_CP032707_1_1225646_1224885 or NZ_CP032707_1_187914_189416 or NZ_CP032707_1_2546047_2547633 | -
(3R)-3-Hydroxypalmitoyl-[acyl-carrier-protein] hydro-lyase | R-3-hydroxypalmitoyl-acyl-carrierprotein- ⇌ H2O + (2E)-Hexadecenoyl-[acp] | cytosol | 2.3.1.86 | NZ_CP032707_1_187914_189416 or NZ_CP032707_1_2546047_2547633 or NZ_CP032707_1_980989_981471 | -
Hexadecanoyl-[acyl-carrier protein]:malonyl-CoA C-acyltransferase(decarboxylating, oxoacyl- and enoyl-reducing) | H+ + NADH + (2E)-Hexadecenoyl-[acp] → NAD + hexadecanoyl-acp | cytosol | 2.3.1.86 | NZ_CP032707_1_1225646_1224900 or NZ_CP032707_1_187914_189416 or NZ_CP032707_1_2546047_2547633 | -
Hexadecanoyl-[acyl-carrier protein:malonyl-CoA C-acyltransferase(decarboxylating, oxoacyl- and enoyl-reducing and thioester-hydrolysing) | H+ + NADPH + (2E)-Hexadecenoyl-[acp] → NADP + hexadecanoyl-acp | cytosol | 2.3.1.86, 2.3.1.85 | NZ_CP032707_1_1225646_1224885 or NZ_CP032707_1_187914_189416 or NZ_CP032707_1_2546047_2547633 | -
trans hexadecenoyl-[acp] reductase | H+ + NADH + (2E)-Hexadecenoyl-[acp] → NAD + Palmitoyl-ACP | cytosol | 1.3.1.9 | NZ_CP032707_1_1225646_1224900 | -
trans hexadecenoyl-[acp] reductase (NADPH, B-specific) | H+ + NADPH + (2E)-Hexadecenoyl-[acp] ⇌ NADP + Palmitoyl-ACP | cytosol | 1.3.1.39, 1.3.1.10 | NZ_CP032707_1_1225646_1224885 | -
(3R)-3-Hydroxybutanoyl-[acyl-carrier-protein] hydro-lyase | (R)-3-Hydroxyoctanoyl-[acyl-carrier protein] → H2O + (2E)-Octenoyl-[acp] | cytosol | 2.3.1.86 | NZ_CP032707_1_187914_189416 or NZ_CP032707_1_2546047_2547633 or NZ_CP032707_1_980989_981471 | -
Octanoyl-[acyl-carrier protein]:malonyl-CoA C-acyltransferase(decarboxylating, oxoacyl- and enoyl-reducing) | H+ + NADH + (2E)-Octenoyl-[acp] → NAD + Octanoyl-ACP | cytosol | 2.3.1.86 | NZ_CP032707_1_1225646_1224900 or NZ_CP032707_1_187914_189416 or NZ_CP032707_1_2546047_2547633 | -
Octanoyl-[acyl-carrier protein]:malonyl-[acyl-carrier-protein] C-acyltransferase (decarboxylating) | H+ + Octanoyl-ACP + Malonyl-acyl-carrierprotein- → CO2 + 3-oxodecanoyl-acp + ACP | cytosol | 2.3.1.179, 2.3.1.41 | NZ_CP032707_1_187914_189416 or NZ_CP032707_1_2507340_2506090 or NZ_CP032707_1_2546047_2547633 or NZ_CP032707_1_2792809_2791844 or NZ_CP032707_1_32510_31239 or NZ_CP032707_1_981574_982797 | -
(3R)-3-Hydroxydecanoyl-[acyl-carrier-protein]:NADP+ oxidoreductase | H+ + NADPH + 3-oxodecanoyl-acp → NADP + (R)-3-Hydroxydecanoyl-[acyl-carrier protein] | cytosol | 2.3.1.86 | NZ_CP032707_1_187914_189416 or NZ_CP032707_1_2546047_2547633 or NZ_CP032707_1_33795_33058 | -
(3R)-3-Hydroxybutanoyl-[acyl-carrier-protein] hydro-lyase | (R)-3-Hydroxydecanoyl-[acyl-carrier protein] ⇌ H2O + (2E)-Decenoyl-[acp] | cytosol | 2.3.1.86 | NZ_CP032707_1_187914_189416 or NZ_CP032707_1_2546047_2547633 or NZ_CP032707_1_980989_981471 | -
Decanoyl-[acyl-carrier protein]:malonyl-CoA C-acyltransferase(decarboxylating, oxoacyl- and enoyl-reducing) | H+ + NADH + (2E)-Decenoyl-[acp] → NAD + Decanoyl-ACP | cytosol | 2.3.1.86 | NZ_CP032707_1_1225646_1224900 or NZ_CP032707_1_187914_189416 or NZ_CP032707_1_2546047_2547633 | -
Decanoyl-[acyl-carrier protein]:malonyl-[acyl-carrier-protein] C-acyltransferase (decarboxylating) | H+ + Decanoyl-ACP + Malonyl-acyl-carrierprotein- → CO2 + 3-oxododecanoyl-acp + ACP | cytosol | 2.3.1.179, 2.3.1.41 | NZ_CP032707_1_187914_189416 or NZ_CP032707_1_2507340_2506090 or NZ_CP032707_1_2546047_2547633 or NZ_CP032707_1_2792809_2791844 or NZ_CP032707_1_32510_31239 or NZ_CP032707_1_981574_982797 | -
(3R)-3-Hydroxydodecanoyl-[acyl-carrier-protein]:NADP+ oxidoreductase | NADP + D-3-Hydroxydodecanoyl-[acp] ⇌ H+ + NADPH + 3-oxododecanoyl-acp | cytosol | 2.3.1.86 | NZ_CP032707_1_187914_189416 or NZ_CP032707_1_2546047_2547633 or NZ_CP032707_1_33795_33058 | -
fatty-acyl-ACP hydrolase | H2O + Decanoyl-ACP → H+ + ACP + Decanoate | cytosol | 3.1.2.14 | - | -
Decanoyl-[acyl-carrier protein]:malonyl-CoA C-acyltransferase(decarboxylating, oxoacyl- and enoyl-reducing and thioester-hydrolysing) | H+ + NADPH + (2E)-Decenoyl-[acp] → NADP + Decanoyl-ACP | cytosol | 2.3.1.86, 2.3.1.85 | NZ_CP032707_1_1225646_1224885 or NZ_CP032707_1_187914_189416 or NZ_CP032707_1_2546047_2547633 | -
fatty-acyl-ACP hydrolase | H2O + Octanoyl-ACP → H+ + ACP + octanoate | cytosol | 3.1.2.14 | - | -
Octanoyl-[acyl-carrier protein]:malonyl-CoA C-acyltransferase(decarboxylating, oxoacyl- and enoyl-reducing and thioester-hydrolysing) | H+ + NADPH + (2E)-Octenoyl-[acp] → NADP + Octanoyl-ACP | cytosol | 2.3.1.86, 2.3.1.85 | NZ_CP032707_1_1225646_1224885 or NZ_CP032707_1_187914_189416 or NZ_CP032707_1_2546047_2547633 | -
(3R)-3-Hydroxypalmitoyl-[acyl-carrier-protein] hydro-lyase | HMA ⇌ H2O + (2E)-Tetradecenoyl-[acp] | cytosol | 2.3.1.86 | NZ_CP032707_1_187914_189416 or NZ_CP032707_1_2546047_2547633 or NZ_CP032707_1_980989_981471 | -
Tetradecanoyl-[acyl-carrier protein]:malonyl-CoA C-acyltransferase(decarboxylating, oxoacyl- and enoyl-reducing) | H+ + NADH + (2E)-Tetradecenoyl-[acp] → NAD + Myristoyl-ACP | cytosol | 2.3.1.86 | NZ_CP032707_1_1225646_1224900 or NZ_CP032707_1_187914_189416 or NZ_CP032707_1_2546047_2547633 | -
Tetradecanoyl-[acyl-carrier protein]:malonyl-[acyl-carrier-protein] C-acyltransferase (decarboxylating) | H+ + Myristoyl-ACP + Malonyl-acyl-carrierprotein- → CO2 + 3-oxohexadecanoyl-acp + ACP | cytosol | 2.3.1.179, 2.3.1.41 | NZ_CP032707_1_187914_189416 or NZ_CP032707_1_2507340_2506090 or NZ_CP032707_1_2546047_2547633 or NZ_CP032707_1_2792809_2791844 or NZ_CP032707_1_32510_31239 or NZ_CP032707_1_981574_982797 | -
(3R)-3-Hydroxypalmitoyl-[acyl-carrier-protein]:NADP+ oxidoreductase | NADP + R-3-hydroxypalmitoyl-acyl-carrierprotein- ⇌ H+ + NADPH + 3-oxohexadecanoyl-acp | cytosol | 2.3.1.86 | NZ_CP032707_1_187914_189416 or NZ_CP032707_1_2546047_2547633 or NZ_CP032707_1_33795_33058 | -
fatty-acyl-ACP hydrolase | H2O + Myristoyl-ACP → H+ + ACP + Myristic acid | cytosol | 3.1.2.14 | - | -
Tetradecanoyl-[acyl-carrier protein]:malonyl-CoA C-acyltransferase(decarboxylating, oxoacyl- and enoyl-reducing and thioester-hydrolysing) | H+ + NADPH + (2E)-Tetradecenoyl-[acp] → NADP + Myristoyl-ACP | cytosol | 2.3.1.86, 2.3.1.85 | NZ_CP032707_1_1225646_1224885 or NZ_CP032707_1_187914_189416 or NZ_CP032707_1_2546047_2547633 | -
(3R)-3-Hydroxybutanoyl-[acyl-carrier protein]:NADP+ oxidoreductase | NADP + (R)-3-Hydroxybutanoyl-[acyl-carrier protein] ⇌ H+ + NADPH + Acetoacetyl-ACP | cytosol | 2.3.1.86 | NZ_CP032707_1_187914_189416 or NZ_CP032707_1_2546047_2547633 or NZ_CP032707_1_33795_33058 | -
Acyl-[acyl-carrier-protein]:malonyl-[acyl-carrier-protein] C-acyltransferase (decarboxylating) | H+ + Malonyl-acyl-carrierprotein- + Acetyl-ACP → CO2 + Acetoacetyl-ACP + ACP | cytosol | 2.3.1.179, 2.3.1.41 | NZ_CP032707_1_187914_189416 or NZ_CP032707_1_2507340_2506090 or NZ_CP032707_1_2546047_2547633 or NZ_CP032707_1_2792809_2791844 or NZ_CP032707_1_32510_31239 or NZ_CP032707_1_981574_982797 | -
Dodecanoyl-[acyl-carrier protein]: malonyl-CoA C-acyltransferase(decarboxylating, oxoacyl- and enoyl-reducing and thioester-hydrolysing) | H+ + NADPH + (2E)-Dodecenoyl-[acp] → NADP + Dodecanoyl-ACP | cytosol | 2.3.1.86, 2.3.1.85 | NZ_CP032707_1_1225646_1224885 or NZ_CP032707_1_187914_189416 or NZ_CP032707_1_2546047_2547633 | -
acyl-[acyl-carrier-protein]:NAD+ oxidoreductase | H+ + NADH + trans-2,3-Dehydroacyl-[acyl-carrier protein] → NAD + Acyl-[acyl-carrier protein] | cytosol | 1.3.1.9 | NZ_CP032707_1_1225646_1224900 | -
Acyl-[acyl-carrier protein]:NADP+ oxidoreductase (A-specific) | H+ + NADPH + trans-2,3-Dehydroacyl-[acyl-carrier protein] → NADP + Acyl-[acyl-carrier protein] | cytosol | 1.3.1.39, 1.3.1.10 | NZ_CP032707_1_1225646_1224885 | -
(3R)-3-Hydroxypalmitoyl-[acyl-carrier protein] hydro-lyase | R-3-hydroxypalmitoyl-acyl-carrierprotein- ⇌ H2O + 2-Hexadecenoyl-[acyl-carrier protein] | cytosol | 4.2.1.59, 4.2.1.58, 4.2.1.60, 4.2.1.61 | NZ_CP032707_1_980989_981471 | -
rxn07579 | H+ + NADH + (2E)-Octadecenoyl-[acp] → NAD + Stearoyl-[acyl-carrier protein] | cytosol | 1.3.1.9 | NZ_CP032707_1_1225646_1224900 | -
RXN-9548 | H2O + Stearoyl-[acyl-carrier protein] → H+ + ACP + ocdca | cytosol | 3.1.2.14 | - | -
3-oxoacyl-[acyl-carrier-protein] reductase (n-C12:1) | H+ + NADPH + 3-oxo-cis-dodec-5-enoyl-[acyl-carrier protein] ⇌ NADP + (R)-3-hydroxy-cis-dodec-5-enoyl-[acyl-carrier protein] | cytosol | 1.1.1.100 | NZ_CP032707_1_33795_33058 | -
3-hydroxyacyl-[acyl-carrier-protein] dehydratase (n-C12:1) | (R)-3-hydroxy-cis-dodec-5-enoyl-[acyl-carrier protein] → H2O + trans-3-cis-5-dodecenoyl-[acyl-carrier protein] | cytosol | 4.2.1.59, 4.2.1.58, 4.2.1.60, 4.2.1.61 | NZ_CP032707_1_980989_981471 | -
enoyl-[acyl-carrier-protein] reductase (NADH) (n-C12:1) | H+ + NADH + trans-3-cis-5-dodecenoyl-[acyl-carrier protein] ⇌ NAD + cis-dodec-5-enoyl-[acyl-carrier protein] | cytosol | 1.3.1.9 | NZ_CP032707_1_1225646_1224900 | -
enoyl-[acyl-carrier-protein] reductase (NADPH) (n-C12:1) | H+ + NADPH + trans-3-cis-5-dodecenoyl-[acyl-carrier protein] ⇌ NADP + cis-dodec-5-enoyl-[acyl-carrier protein] | cytosol | 1.3.1.39, 1.3.1.10 | NZ_CP032707_1_1225646_1224885 | -
3-oxoacyl-[acyl-carrier-protein] reductase (n-C14:1) | H+ + NADPH + 3-oxo-cis-myristol-7-eoyl-[acyl-carrier protein] ⇌ NADP + (R)-3-hydroxy-cis-myristol-7-eoyl-[acyl-carrier protein] | cytosol | 1.1.1.100 | NZ_CP032707_1_33795_33058 | -
3-hydroxyacyl-[acyl-carrier-protein] dehydratase (n-C14:1) | (R)-3-hydroxy-cis-myristol-7-eoyl-[acyl-carrier protein] → H2O + trans-3-cis-7-myristoleoyl-[acyl-carrier protein] | cytosol | 4.2.1.59, 4.2.1.58, 4.2.1.60, 4.2.1.61 | NZ_CP032707_1_980989_981471 | -
enoyl-[acyl-carrier-protein] reductase (NADH) (n-C14:1) | H+ + NADH + trans-3-cis-7-myristoleoyl-[acyl-carrier protein] ⇌ NAD + Tetradecenoyl-ACP | cytosol | 1.3.1.9 | NZ_CP032707_1_1225646_1224900 | -
enoyl-[acyl-carrier-protein] reductase (NADPH) (n-C14:1) | H+ + NADPH + trans-3-cis-7-myristoleoyl-[acyl-carrier protein] ⇌ NADP + Tetradecenoyl-ACP | cytosol | 1.3.1.39, 1.3.1.10 | NZ_CP032707_1_1225646_1224885 | -
3-oxoacyl-[acyl-carrier-protein] reductase (n-C16:1) | H+ + NADPH + 3-oxo-cis-palm-9-eoyl-[acyl-carrier protein] ⇌ NADP + (R)-3-hydroxy-cis-palm-9-eoyl-[acyl-carrier protein] | cytosol | 1.1.1.100 | NZ_CP032707_1_33795_33058 | -
3-hydroxyacyl-[acyl-carrier-protein] dehydratase (n-C16:1) | (R)-3-hydroxy-cis-palm-9-eoyl-[acyl-carrier protein] → H2O + trans-3-cis-9-palmitoleoyl-[acyl-carrier protein] | cytosol | 4.2.1.59, 4.2.1.58, 4.2.1.60, 4.2.1.61 | NZ_CP032707_1_980989_981471 | -
enoyl-[acyl-carrier-protein] reductase (NADH) (n-C16:1) | H+ + NADH + trans-3-cis-9-palmitoleoyl-[acyl-carrier protein] ⇌ NAD + Hexadecenoyl-ACP | cytosol | 1.3.1.9 | NZ_CP032707_1_1225646_1224900 | -
enoyl-[acyl-carrier-protein] reductase (NADPH) (n-C16:1) | H+ + NADPH + trans-3-cis-9-palmitoleoyl-[acyl-carrier protein] ⇌ NADP + Hexadecenoyl-ACP | cytosol | 1.3.1.39, 1.3.1.10 | NZ_CP032707_1_1225646_1224885 | -
3-oxoacyl-[acyl-carrier-protein] reductase (n-C18:0) | H+ + NADPH + 3-Oxooctadecanoyl-[acyl-carrier protein] ⇌ NADP + R-3-Hydroxyoctadecanoyl-acyl-carrierprotein- | cytosol | 1.1.1.100 | NZ_CP032707_1_33795_33058 | -
3-hydroxyacyl-[acyl-carrier-protein] dehydratase (n-C18:0) | R-3-Hydroxyoctadecanoyl-acyl-carrierprotein- → H2O + trans-octadec-2-enoyl-[acyl-carrier protein] | cytosol | 4.2.1.59, 4.2.1.58, 4.2.1.60, 4.2.1.61 | NZ_CP032707_1_980989_981471 | -
3-oxoacyl-[acyl-carrier-protein] reductase (n-C18:1) | H+ + NADPH + 3-oxo-cis-vacc-11-enoyl-[acyl-carrier protein] ⇌ NADP + (R)-3-hydroxy-cis-vacc-11-enoyl-[acyl-carrier protein] | cytosol | 1.1.1.100 | NZ_CP032707_1_33795_33058 | -
3-hydroxyacyl-[acyl-carrier-protein] dehydratase (n-C18:1) | (R)-3-hydroxy-cis-vacc-11-enoyl-[acyl-carrier protein] → H2O + trans-3-cis-11-vacceoyl-[acyl-carrier protein] | cytosol | 4.2.1.59, 4.2.1.58, 4.2.1.60, 4.2.1.61 | NZ_CP032707_1_980989_981471 | -
enoyl-[acyl-carrier-protein] reductase (NADH) (n-C18:1) | H+ + NADH + trans-3-cis-11-vacceoyl-[acyl-carrier protein] ⇌ NAD + Octadecenoyl-ACP | cytosol | 1.3.1.9 | NZ_CP032707_1_1225646_1224900 | -
enoyl-[acyl-carrier-protein] reductase (NADPH) (n-C18:1) | H+ + NADPH + trans-3-cis-11-vacceoyl-[acyl-carrier protein] ⇌ NADP + Octadecenoyl-ACP | cytosol | 1.3.1.39, 1.3.1.10 | NZ_CP032707_1_1225646_1224885 | -
fatty-acyl-ACP hydrolase | H2O + Octadecanoyl-ACP → H+ + ACP + ocdca | cytosol | 3.1.2.14 | - | -

Genes: NZ_CP032707_1_335719_334853, NZ_CP032707_1_1406963_1405977, NZ_CP032707_1_2656062_2655115, NZ_CP032707_1_1225646_1224900, NZ_CP032707_1_187914_189416, NZ_CP032707_1_2546047_2547633, NZ_CP032707_1_980989_981471, NZ_CP032707_1_33795_33058, NZ_CP032707_1_2507340_2506090, NZ_CP032707_1_2792809_2791844, NZ_CP032707_1_32510_31239, NZ_CP032707_1_981574_982797, NZ_CP032707_1_1225646_1224885, NZ_CP032707_1_1718529_1720898, NZ_CP032707_1_2501430_2499004

Subsystem: even iso-branched-chain fatty acid biosynthesis